# De Novo Triacylglycerol Biosynthesis TG(i-21:0/12:0/i-18:0) (SMP0040761, PW041665)

Organism: Homo sapiens
Category: Metabolic

## Steps
1. NADH + Dihydroxyacetone phosphate + Hydrogen Ion => NAD + Glycerol 3-phosphate; catalysed by Glycerol-3-phosphate dehydrogenase [NAD(+)], cytoplasmic (GPD1)
2. Isoheneicosanoyl-CoA + Glycerol 3-phosphate => Coenzyme A + LPA(i-21:0/0:0); catalysed by Glycerol-3-phosphate acyltransferase 1, mitochondrial (GPAM)
3. LPA(i-21:0/0:0) + Lauroyl-CoA => Coenzyme A + PA(i-21:0/12:0); catalysed by 1-acyl-sn-glycerol-3-phosphate acyltransferase alpha (AGPAT1)
4. Water + PA(i-21:0/12:0) => DG(i-21:0/12:0/0:0) + Phosphate; catalysed by Phosphatidate phosphatase LPIN1 (LPIN1)
5. DG(i-21:0/12:0/0:0) + Isooctadecanoyl-CoA => Coenzyme A + TG(i-21:0/12:0/i-18:0); catalysed by Diacylglycerol O-acyltransferase 1 (DGAT1)

## Linked pathways
Glycolysis via Dihydroxyacetone phosphate

## Proteins
Glycerol-3-phosphate acyltransferase 1, mitochondrial (GPAM, Q9HCL2); Glycerol-3-phosphate dehydrogenase [NAD(+)], cytoplasmic (GPD1, P21695); 1-acyl-sn-glycerol-3-phosphate acyltransferase alpha (AGPAT1, Q99943); Diacylglycerol O-acyltransferase 1 (DGAT1, O75907); Phosphatidate phosphatase LPIN1 (LPIN1, Q14693)

## Metabolites
Coenzyme A; DG(i-21:0/12:0/0:0); Dihydroxyacetone phosphate; Glycerol 3-phosphate; Hydrogen Ion; Isoheneicosanoyl-CoA; Isooctadecanoyl-CoA; LPA(i-21:0/0:0); Lauroyl-CoA; NAD; NADH; PA(i-21:0/12:0); Phosphate; TG(i-21:0/12:0/i-18:0); Water

## Summary
A triglyceride (TG, triacylglycerol, TAG, or triacylglyceride) is an ester derived from glycerol and three fatty acids. Triglycerides are the main constituents of body fat in humans and other animals, as well as vegetable fat. They are also present in the blood to enable the bidirectional transference of adipose fat and blood glucose from the liver, and are a major component of human skin oils. (Wikipedia) De novo biosynthesis of triglycerides is also known as the phosphatidic acid pathway, and it is mainly associated with the liver and adipose tissue. All membrane-localized enzymes are coloured dark green in the image. First, dihydroxyacetone phosphate (or glycerone phosphate) from glycolysis is used by the cytosolic enzyme glycerol-3-phosphate dehydrogenase [NAD(+)] to synthesize sn-glycerol 3-phosphate. Second, the mitochondrial outer membrane enzyme glycerol-3-phosphate acyltransferase esterifies an acyl-group to the sn-1 position of sn-glycerol 3-phosphate to form 1-acyl-sn-glycerol 3-phosphate (lysophosphatidic acid or LPA). The next three steps are localized to the endoplasmic reticulum membrane. The enzyme 1-acyl-sn-glycerol-3-phosphate acyltransferase converts LPA into phosphatidic acid (1,2-diacyl-sn-glycerol 3-phosphate) by esterifying an acyl-group to the sn-2 position of the glycerol backbone. Next, magnesium-dependent phosphatidate phosphatase catalyzes the conversion of phosphatidic acid into diacylglycerol. Last, the enzyme diacylglycerol O-acyltransferase synthesizes triacylglycerol from diacylglycerol and a fatty acyl-CoA.

## References
PMID 18238778, PMID 21873652, PMID 16214399, PMID 8944226, PMID 24549054, PMID 7772607, PMID 14702039, PMID 17974005